Aminosugar metabolism in Streptococcus lutetiensis 033
Subsystem of AGORA2 Streptococcus lutetiensis 033, a genome-scale metabolic model of Streptococcus lutetiensis 033, version 2.01. It holds 12 reactions and 13 genes.

- N-acetyl-D-glucosamine 6-phosphate(2-) <=> N-Acetyl-D-glucosamine 1-phosphate in the cytosol. Phosphoacetylglucosamine Mutase (EC 5.4.2.3), encoded by g.206799.CDS.540. MetaNetX MNXR95250.
- N-Acetyl-D-glucosamine 1-phosphate + H+ + UTP => Diphosphate + UDP-N-acetyl-alpha-D-glucosamine(2-) in the cytosol. UDP-N-Acetylglucosamine Diphosphorylase (EC 2.7.7.23), encoded by g.206799.CDS.1909 and g.206799.CDS.1909. MetaNetX MNXR105033.
- UDP-N-acetyl-alpha-D-glucosamine(2-) <=> UDP-N-acetyl-D-mannosamine in the cytosol. UDP-N-acetylglucosamine 2-epimerase (EC 5.1.3.14), no gene assigned. MetaNetX MNXR55976.
- UDP-N-acetyl-D-mannosamine + Undecaprenyl diphospho N-acetyl-glucosamine <=> N-Acetyl-beta-D-mannosaminyl-1,4-N-acetyl-D- glucosaminyldiphosphoundecaprenol + H+ + UDP in the cytosol. beta-1,4-N-acetylmannosaminyltransferase (EC 2.4.1.187), no gene assigned. MetaNetX MNXR71097.
- UDP-N-acetyl-alpha-D-glucosamine(2-) <=> UDP-N-acetyl-D-galactosamine(2-) in the cytosol. UDP-N-Acetylglucosamine 4-Epimerase (EC 5.1.3.7), encoded by g.206799.CDS.667 or g.206799.CDS.486 or g.206799.CDS.387. MetaNetX MNXR55978.
- Phosphoenolpyruvate + UDP-N-acetyl-alpha-D-glucosamine(2-) <=> phosphate + UDP-N-acetyl-3-O-(1-carboxyvinyl)-D-glucosamine in the cytosol. UDP-N-acetylglucosamine 1-carboxyvinyltransferase (EC 2.5.1.7), encoded by g.206799.CDS.184 or g.206799.CDS.427. MetaNetX MNXR55980.
- N-acetyl-D-glucosamine 6-phosphate(2-) + H2O => Acetate + D-Glucosamine 6-phosphate in the cytosol. N-Acetylglucosamine-6-Phosphate Deacetylase (EC 3.5.1.25), encoded by g.206799.CDS.891. Rhea 22939; KEGG R02059; MetaNetX MNXR95528.
- D-Glucosamine 6-phosphate + H2O => D-Fructose 6-phosphate + Ammonium in the cytosol. Glucosamine-6-Phosphate Deaminase (EC 3.5.99.6), encoded by g.206799.CDS.652. Rhea 12175; KEGG R00765; MetaNetX MNXR99905.
- D-Fructose 6-phosphate + L-glutamine => D-Glucosamine 6-phosphate + L-glutamate in the cytosol. Glutamine-Fructose-6-Phosphate Transaminase (EC 2.6.1.16), encoded by g.206799.CDS.30. MetaNetX MNXR100107.
- N-acetyl-D-mannosamine + ATP => N-acetyl-D-mannosamine 6-phosphate(2-) + ADP + H+ in the cytosol. N-Acetyl-D-Mannosamine Kinase (EC 2.7.1.60), encoded by g.206799.CDS.796. Rhea 25256; KEGG R02705; MetaNetX MNXR95805.
- N-acetylneuraminate + CTP => CMP-N-acetyl-beta-neuraminate(2-) + Diphosphate in the cytosol. CMP Sialic Acid Synthase (EC 2.7.7.43), encoded by g.206799.CDS.1217. MetaNetX MNXR68555.
- UDP-D-galactose(2-) => UDP-D-galacto-1,4-furanose in the cytosol. UDPgalactopyranose mutase (EC 5.4.99.9), encoded by g.206799.CDS.513. MetaNetX MNXR55999.